Glycolysis and Gluconeogenesis, including Archaeal enzymes|Formaldehyde assimilation: Ribulose monophosphate pathway|Glycolysis and Gluconeogenesis|Sucrose Metabolism in an organism or community that the file does not name
Subsystem of MEint3864Balanced (celawson87/reverseEcology), a genome-scale metabolic model of an organism or community that the file does not name. It holds 3 reactions and 1 gene.

reaction | equation | compartment | EC | gene rule | PMID
D-Glucose-6-phosphate ketol-isomerase | D-glucose-6-phosphate <=> D-fructose-6-phosphate | cytoplasm | 5.3.1.9 | kb|g.236119.CDS.101 | -
beta-D-Glucose 6-phosphate ketol-isomerase | beta-D-Glucose 6-phosphate <=> D-fructose-6-phosphate | cytoplasm | 5.3.1.9 | kb|g.236119.CDS.101 | -
alpha-D-Glucose 6-phosphate ketol-isomerase | D-glucose-6-phosphate <=> beta-D-Glucose 6-phosphate | cytoplasm | 5.1.3.15, 5.3.1.9 | kb|g.236119.CDS.101 | -